One subsystem of reduced_model_S39 (LewisLabUCSD/iCHO3K), a genome-scale metabolic model of an organism or community that the file does not name: 4 reactions and 14 genes.

1. histidine decarboxylase, EC 4.1.1.22, 4.1.1.28
   H+ + l-histidine → co2 + histamine extracellular  (cytosol)
   Genes: Ddc or Hdc

2. S-Adenosyl-L-methionine:histamine N-tele-methyltransferase, EC 2.1.1.8
   s-adenosyl-l-methionine + histamine extracellular → H+ + s-adenosyl-l-homocysteine + n-methylhistamine  (cytosol)
   Genes: LOC100759779 or LOC100761300

3. N-Methylhistamine:oxygen oxidoreductase (deaminating)
   h2o + o2 + n-methylhistamine → ammonium + hydrogen peroxide + 3-methylimidazole acetaldehyde  (cytosol)
   Genes: LOC100771382 or Aoc3 or Aoc2 or LOC100763954

4. 3-Methylimidazole acetaldehyde:NAD+ oxidoreductase
   h2o + NAD+ + 3-methylimidazole acetaldehyde → 2 H+ + NADH + 3-methylimidazoleacetic acid  (cytosol)
   Genes: LOC100757371 or LOC100755596 or Maob or LOC100756470 or Aldh1a3 or Aldh3b2

Subsystem: HISTIDINE METABOLISM